# Cardiolipin Biosynthesis CL(8:0/12:0/i-12:0/18:2(9Z,11Z)) (SMP0227316)

Organism: Homo sapiens
Category: Metabolite Pathway / Metabolic

## Reactions among these elements
1. Dihydroxyacetone phosphate + NADH => Glycerol 3-phosphate + NAD; catalyst: Glycerol-3-phosphate dehydrogenase [NAD(+)], cytoplasmic (GPD1)
2. Octanoyl-CoA + Glycerol 3-phosphate => Coenzyme A + LysoPA(8:0/0:0); catalyst: Glycerol-3-phosphate acyltransferase (GPAM)
3. LysoPA(8:0/0:0) + Lauroyl-CoA => Coenzyme A + PA(8:0/12:0); catalyst: 1-Acyl-sn-glycerol-3-phosphate acyltransferase epsilon

## Proteins
Glycerol-3-phosphate dehydrogenase [NAD(+)], cytoplasmic (GPD1, P21695); 1-Acyl-sn-glycerol-3-phosphate acyltransferase epsilon (AGPAT5, Q9NUQ2); Phosphatidate cytidylyltransferase 2 (CDS2, O95674); CDP-diacylglycerol--glycerol-3-phosphate 3-phosphatidyltransferase, mitochondrial (PGS1, Q32NB8); Phosphatidylglycerophosphatase and protein-tyrosine phosphatase 1 (PTPMT1, Q8WUK0); Cardiolipin synthase (CRLS1, Q9UJA2); Glycerol-3-phosphate acyltransferase

## Genes in the diagram
GPAM

## Metabolites
CDP-DG(i-12:0/18:2(9Z,11Z)); Coenzyme A; Cytidine monophosphate; Cytidine triphosphate; Dihydroxyacetone phosphate; Glycerol 3-phosphate; Hydrogen Ion; Lauroyl-CoA; LysoPA(8:0/0:0); NAD; NADH; Octanoyl-CoA; PA(8:0/12:0); PG(16:0/16:0); Phosphate; Pyrophosphate; Water

## Description
Cardiolipin (CL) is an important component of the inner mitochondrial membrane where it constitutes about 20% of the total lipid composition. It is essential for the optimal function of numerous enzymes that are involved in mitochondrial energy metabolism (Wikipedia). Cardiolipin biosynthesis occurs mainly in the mitochondria, but there also exists an alternative synthesis route for CDP-diacylglycerol that takes place in the endoplasmic reticulum. This second route may supplement this pathway. All membrane-localized enzymes are coloured dark green in the image. First, dihydroxyacetone phosphate (or glycerone phosphate) from glycolysis is used by the cytosolic enzyme glycerol-3-phosphate dehydrogenase [NAD(+)] to synthesize sn-glycerol 3-phosphate. Second, the mitochondrial outer membrane enzyme glycerol-3-phosphate acyltransferase esterifies an acyl-group to the sn-1 position of sn-glycerol 3-phosphate to form 1-acyl-sn-glycerol 3-phosphate (lysophosphatidic acid or LPA). Third, the enzyme 1-acyl-sn-glycerol-3-phosphate acyltransferase converts LPA into phosphatidic acid (PA or 1,2-diacyl-sn-glycerol 3-phosphate) by esterifying an acyl-group to the sn-2 position of the glycerol backbone. PA is then transferred to the inner mitochondrial membrane to continue cardiolipin synthesis. Fourth, magnesium-dependent phosphatidate cytidylyltransferase catalyzes the conversion of PA into CDP-diacylglycerol. Fifth, CDP-diacylglycerol--glycerol-3-phosphate 3-phosphatidyltransferase synthesizes phosphatidylglycerophosphate (PGP). Sixth, phosphatidylglycerophosphatase and protein-tyrosine phosphatase dephosphorylates PGP to form phosphatidylglycerol (PG). Last, cardiolipin synthase catalyzes the synthesis of cardiolipin by transferring a phosphatidyl group from a second CDP-diacylglycerol to PG. It requires a divalent metal cation cofactor.

## References
PMID 16678169, PMID 21173190, PMID 22409430, PMID 16460752, PMID 24549054, PMID 7772607, PMID 14702039, PMID 17974005